myo-inositol biosynthesis in an organism or community that the file does not name
Subsystem of MAG1 (Sahak212/metabolic_models), a genome-scale metabolic model of an organism or community that the file does not name. It holds 4 reactions and 1 gene.

- D-glucose-6-phosphate ⇌ Inositol 3-phosphate in the cytosol. 1D-myo-inositol-3-phosphate lyase (isomerizing) (EC 5.5.1.4), encoded by gnl_Prokka_MAG1_2_1765169_1766269. KEGG R07324; MetaNetX MNXR101575.
- 6-O-phosphonato-alpha-D-glucopyranose ⇌ Inositol 3-phosphate in the cytosol. 1D-myo-inositol-3-phosphate lyase (isomerizing) (EC 5.5.1.4), encoded by gnl_Prokka_MAG1_2_1765169_1766269.
- beta-D-Glucose 6-phosphate ⇌ Inositol 3-phosphate in the cytosol. 1D-myo-inositol-3-phosphate lyase (isomerizing) (EC 5.5.1.4), encoded by gnl_Prokka_MAG1_2_1765169_1766269.
- H2O + D-glucose-6-phosphate → Phosphate + L-Inositol in the cytosol. myo-Inositol Synthesis (EC 5.5.1.4), encoded by gnl_Prokka_MAG1_2_1765169_1766269.